A KEGG organism pathway
Organism: Saccharolobus islandicus M.16.4 (Prokaryotes > Archaea > Thermoproteota > Saccharolobus)
Projected from a reference pathway through KEGG orthologs, so not all of it need apply to this organism.

Reactions
- 2-Oxo-2,3-dihydrofuran-5-acetate => 3-Oxoadipate. 2-Oxo-2,3-dihydrofuran-5-acetate + H2O <=> 3-Oxoadipate (R02991, EC 3.1.1.24). Catalysed by 3-oxoadipate enol-lactonase: M164_2029.
- Cyclohexane-1-carboxylate => trans-4-Hydroxycyclohexanecarboxylate. Cyclohexane-1-carboxylate + 2 Reduced ferredoxin + Oxygen + 2 H+ <=> trans-4-Hydroxycyclohexanecarboxylate + 2 Oxidized ferredoxin + H2O (R13327, EC 1.14.15.40). Catalysed by 3-phenylpropionate/trans-cinnamate dioxygenase ferredoxin reductase component: M164_0356, M164_0417.
- 2-Maleylacetate => 3-Oxoadipate. 3-Oxoadipate + NAD+ <=> 2-Maleylacetate + NADH + H+ (R02988, EC 1.3.1.32). Catalysed by maleylacetate reductase: M164_0300.
- 3-Oxoadipyl-CoA => Succinyl-CoA + Acetyl-CoA. Succinyl-CoA + Acetyl-CoA <=> CoA + 3-Oxoadipyl-CoA (R00829, EC 2.3.1.16). Catalysed by acetyl-CoA acyltransferase: M164_0305.
- 2-Maleylacetate => 3-Oxoadipate. 3-Oxoadipate + NADP+ <=> 2-Maleylacetate + NADPH + H+ (R02989, EC 1.3.1.32). Catalysed by maleylacetate reductase: M164_0300.
- 2-Carboxy-2,5-dihydro-5-oxofuran-2-acetate <=> 2-Oxo-2,3-dihydrofuran-5-acetate. 2-Carboxy-2,5-dihydro-5-oxofuran-2-acetate <=> 2-Oxo-2,3-dihydrofuran-5-acetate + CO2 (R03470, EC 4.1.1.44). Catalysed by 4-carboxymuconolactone decarboxylase: M164_2433.
- 3-Oxopimeloyl-CoA => Glutaryl-CoA. 3-Oxopimeloyl-CoA + CoA <=> Glutaryl-CoA + Acetyl-CoA (R05586, EC 2.3.1.16). Catalysed by acetyl-CoA acyltransferase: M164_0305.
- Crotonoyl-CoA => (S)-3-Hydroxybutanoyl-CoA. (S)-3-Hydroxybutanoyl-CoA <=> Crotonoyl-CoA + H2O (R03026, EC 4.2.1.17). Catalysed by enoyl-CoA hydratase: M164_2673.
- Acetoacetyl-CoA => Acetyl-CoA. 2 Acetyl-CoA <=> CoA + Acetoacetyl-CoA (R00238, EC 2.3.1.16, 2.3.1.9). Catalysed by acetyl-CoA C-acetyltransferase: M164_2440, M164_2672, M164_0192, M164_0705, M164_0706, M164_0846, M164_1583, M164_2604; acetyl-CoA acyltransferase: M164_0305.

The pathway described above: Benzoate degradation - Saccharolobus islandicus M.16.4
KEGG pathway sid00362
Class: Metabolism > Xenobiotics biodegradation and metabolism
